Pathway: Streptomycin biosynthesis - Caulobacter sp. FWC26
KEGG pathway cauf00521
Organism: Caulobacter sp. FWC26 (Prokaryotes > Bacteria > Alphaproteobacteria > Caulobacter)
Derived from the reference map by orthology, which does not show that the pathway is active here.
Only part of this genome's gene assignments is listed here.
Class: Metabolism > Biosynthesis of other secondary metabolites

## dTDP-L-Rha biosynthesis, Glc-1P => dTDP-L-Rha (module M00793, complete in this genome)
1. D-Glucose 1-phosphate => dTDP-glucose. dTTP + D-Glucose 1-phosphate <=> Diphosphate + dTDP-glucose (R02328, EC 2.7.7.24). Catalysed by glucose-1-phosphate thymidylyltransferase: rfbA (CSW63_09010).
2. dTDP-glucose => dTDP-4-oxo-6-deoxy-D-glucose. dTDP-glucose <=> dTDP-4-oxo-6-deoxy-D-glucose + H2O (R06513, EC 4.2.1.46). Catalysed by dTDP-glucose 4,6-dehydratase: rfbB (CSW63_22510).
3. dTDP-4-oxo-6-deoxy-D-glucose <=> dTDP-4-dehydro-beta-L-rhamnose (R06514, EC 5.1.3.13). Catalysed by dTDP-4-dehydrorhamnose 3,5-epimerase: rfbC (CSW63_22530).
4. dTDP-4-dehydro-beta-L-rhamnose => dTDP-L-rhamnose. dTDP-L-rhamnose + NADP+ <=> dTDP-4-dehydro-beta-L-rhamnose + NADPH + H+ (R02777, EC 1.1.1.133). Catalysed by dTDP-4-dehydrorhamnose reductase: rfbD (CSW63_09005), rfbD (CSW63_22430).

## Further reactions
  D-Glucose 1-phosphate <=> D-Glucose 6-phosphate (R08639, EC 5.4.2.2). Catalysed by phosphoglucomutase: CSW63_02250; phosphomannomutase / phosphoglucomutase: CSW63_16235.
  1D-myo-Inositol 3-phosphate => myo-Inositol. 1D-myo-Inositol 3-phosphate + H2O <=> myo-Inositol + Orthophosphate (R01187, EC 3.1.3.25). Catalysed by myo-inositol-1(or 4)-monophosphatase: CSW63_20065, CSW63_21020.
  D-Glucose => D-Glucose 6-phosphate. ATP + D-Glucose <=> ADP + D-Glucose 6-phosphate (R00299, EC 2.7.1.2). Catalysed by glucokinase: glk (CSW63_10115).

## Modules complete in this genome
  dTDP-L-Rha biosynthesis, Glc-1P => dTDP-L-Rha (M00793)
